ecModel_batch (SysBioChalmers/EnzymeConstrained_humanModels): O-glycan metabolism
Organism: Homo sapiens
42 reactions and 21 genes.

1. (arm) (arm_HMR_7436)
   [protein]-L-serine + UDP-N-acetyl-D-galactosamine -> pmet_HMR_7436  (Golgi apparatus)
   Genes: GALNT7 or GALNT18 or GALNT3 or GALNT12 or GALNT5 or GALNT1 or GALNT2 or GALNT14 or GALNT10 or GALNT11 or GALNT9 or GALNT4

2. (No1) (HMR_7436No1)
   pmet_HMR_7436 [Golgi apparatus] + 8.0051e-05 prot_Q86SF2 [extracellular] -> H+ [Golgi apparatus] + Tn-antigen [Golgi apparatus] + UDP [Golgi apparatus]
   Genes: GALNT7

3. (No1) (HMR_7174No1)
   Tn-antigen [Golgi apparatus] + UDP-N-acetylglucosamine [Golgi apparatus] + 3.9739 prot_Q6ZMB0 [extracellular] -> core 3 [Golgi apparatus] + H+ [Golgi apparatus] + UDP [Golgi apparatus]
   Genes: B3GNT6

4. (No1) (HMR_7175No1)
   core 3 [Golgi apparatus] + UDP-N-acetylglucosamine [Golgi apparatus] + 0.42889 prot_O95395 [extracellular] -> core 4 [Golgi apparatus] + H+ [Golgi apparatus] + UDP [Golgi apparatus]
   Genes: GCNT3

5. (arm) (arm_HMR_7180)
   Tn-antigen + UDP-N-acetylglucosamine -> pmet_HMR_7180  (Golgi apparatus)
   Genes: GCNT3 or GCNT1

6. (No1) (HMR_7180No1)
   0.42889 prot_O95395 [extracellular] + pmet_HMR_7180 [Golgi apparatus] -> G00031 [Golgi apparatus] + H+ [Golgi apparatus] + UDP [Golgi apparatus]
   Genes: GCNT3

7. (No1) (HMR_7181No1)
   G00031 [Golgi apparatus] + UDP-galactose [Golgi apparatus] + 5.4616e-08 prot_O43286 [extracellular] -> G00032 [Golgi apparatus] + H+ [Golgi apparatus] + UDP [Golgi apparatus]
   Genes: B4GALT5

8. (No2) (HMR_7180No2)
   pmet_HMR_7180 [Golgi apparatus] + 0.42889 prot_Q02742 [extracellular] -> G00031 [Golgi apparatus] + H+ [Golgi apparatus] + UDP [Golgi apparatus]
   Genes: GCNT1

9. (arm) (arm_HMR_7438)
   Tn-antigen + UDP-galactose -> pmet_HMR_7438  (Golgi apparatus)
   Genes: C1GALT1 or C1GALT1C1

10. (No1) (HMR_7438No1)
   pmet_HMR_7438 [Golgi apparatus] + 119.048 prot_Q9NS00 [extracellular] -> H+ [Golgi apparatus] + T-antigen [Golgi apparatus] + UDP [Golgi apparatus]
   Genes: C1GALT1

11. (arm) (arm_HMR_7171)
   CMP-N-acetylneuraminate + T-antigen -> pmet_HMR_7171  (Golgi apparatus)
   Genes: ST3GAL1 or ST3GAL4 or ST3GAL2

12. (No1) (HMR_7171No1)
   pmet_HMR_7171 [Golgi apparatus] + 8.6806e-06 prot_Q11201 [extracellular] -> CMP [Golgi apparatus] + H+ [Golgi apparatus] + sialyl-T antigen [Golgi apparatus]
   Genes: ST3GAL1

13. (No2) (HMR_7171No2)
   pmet_HMR_7171 [Golgi apparatus] + 0.00047081 prot_Q11206 [extracellular] -> CMP [Golgi apparatus] + H+ [Golgi apparatus] + sialyl-T antigen [Golgi apparatus]
   Genes: ST3GAL4

14. (No3) (HMR_7171No3)
   pmet_HMR_7171 [Golgi apparatus] + 8.6806e-06 prot_Q16842 [extracellular] -> CMP [Golgi apparatus] + H+ [Golgi apparatus] + sialyl-T antigen [Golgi apparatus]
   Genes: ST3GAL2

15. (arm) (arm_HMR_7440)
   T-antigen + UDP-N-acetylglucosamine -> pmet_HMR_7440  (Golgi apparatus)
   Genes: GCNT3 or GCNT1

16. (No1) (HMR_7440No1)
   0.42889 prot_O95395 [extracellular] + pmet_HMR_7440 [Golgi apparatus] -> core 2 [Golgi apparatus] + H+ [Golgi apparatus] + UDP [Golgi apparatus]
   Genes: GCNT3

17. (No2) (HMR_7440No2)
   0.42889 prot_Q02742 [extracellular] + pmet_HMR_7440 [Golgi apparatus] -> core 2 [Golgi apparatus] + H+ [Golgi apparatus] + UDP [Golgi apparatus]
   Genes: GCNT1

18. (No2) (HMR_7438No2)
   pmet_HMR_7438 [Golgi apparatus] + 119.048 prot_Q96EU7 [extracellular] -> H+ [Golgi apparatus] + T-antigen [Golgi apparatus] + UDP [Golgi apparatus]
   Genes: C1GALT1C1

19. (No1) (HMR_8257No1)
   Tn-antigen [Golgi apparatus] + UDP-N-acetylglucosamine [Golgi apparatus] + 0.42889 prot_Q02742 [extracellular] -> core 6 [Golgi apparatus] + H+ [Golgi apparatus] + UDP [Golgi apparatus]
   Genes: GCNT1

20. (No2) (HMR_7436No2)
   pmet_HMR_7436 [Golgi apparatus] + 8.0051e-05 prot_Q6P9A2 [extracellular] -> H+ [Golgi apparatus] + Tn-antigen [Golgi apparatus] + UDP [Golgi apparatus]
   Genes: GALNT18

21. (No3) (HMR_7436No3)
   pmet_HMR_7436 [Golgi apparatus] + 8.0051e-05 prot_Q14435 [extracellular] -> H+ [Golgi apparatus] + Tn-antigen [Golgi apparatus] + UDP [Golgi apparatus]
   Genes: GALNT3

22. (No4) (HMR_7436No4)
   pmet_HMR_7436 [Golgi apparatus] + 8.0051e-05 prot_Q8IXK2 [extracellular] -> H+ [Golgi apparatus] + Tn-antigen [Golgi apparatus] + UDP [Golgi apparatus]
   Genes: GALNT12

23. (No5) (HMR_7436No5)
   pmet_HMR_7436 [Golgi apparatus] + 8.0051e-05 prot_Q7Z7M9 [extracellular] -> H+ [Golgi apparatus] + Tn-antigen [Golgi apparatus] + UDP [Golgi apparatus]
   Genes: GALNT5

24. (No6) (HMR_7436No6)
   pmet_HMR_7436 [Golgi apparatus] + 8.0051e-05 prot_Q10472 [extracellular] -> H+ [Golgi apparatus] + Tn-antigen [Golgi apparatus] + UDP [Golgi apparatus]
   Genes: GALNT1

25. (No7) (HMR_7436No7)
   pmet_HMR_7436 [Golgi apparatus] + 8.0051e-05 prot_Q10471 [extracellular] -> H+ [Golgi apparatus] + Tn-antigen [Golgi apparatus] + UDP [Golgi apparatus]
   Genes: GALNT2

26. (No8) (HMR_7436No8)
   pmet_HMR_7436 [Golgi apparatus] + 8.0051e-05 prot_Q96FL9 [extracellular] -> H+ [Golgi apparatus] + Tn-antigen [Golgi apparatus] + UDP [Golgi apparatus]
   Genes: GALNT14

27. (No9) (HMR_7436No9)
   pmet_HMR_7436 [Golgi apparatus] + 8.0051e-05 prot_Q86SR1 [extracellular] -> H+ [Golgi apparatus] + Tn-antigen [Golgi apparatus] + UDP [Golgi apparatus]
   Genes: GALNT10

28. (No10) (HMR_7436No10)
   pmet_HMR_7436 [Golgi apparatus] + 8.0051e-05 prot_Q8NCW6 [extracellular] -> H+ [Golgi apparatus] + Tn-antigen [Golgi apparatus] + UDP [Golgi apparatus]
   Genes: GALNT11

29. (No11) (HMR_7436No11)
   pmet_HMR_7436 [Golgi apparatus] + 8.0051e-05 prot_Q9HCQ5 [extracellular] -> H+ [Golgi apparatus] + Tn-antigen [Golgi apparatus] + UDP [Golgi apparatus]
   Genes: GALNT9

30. (No12) (HMR_7436No12)
   pmet_HMR_7436 [Golgi apparatus] + 8.0051e-05 prot_Q8N4A0 [extracellular] -> H+ [Golgi apparatus] + Tn-antigen [Golgi apparatus] + UDP [Golgi apparatus]
   Genes: GALNT4

31. Galnac Transferase, Golgi Apparatus (arm) (arm_GALNTg)
   UDP-N-acetyl-D-galactosamine + Protein-Linked Serine Or Threonine Residue (O-Glycosylation Site) -> pmet_GALNTg  (Golgi apparatus)
   Genes: GALNT7 or GALNT3 or GALNT12 or GALNT5 or GALNT1 or GALNT2 or GALNT14 or GALNT10 or GALNT11 or GALNT9 or GALNT4

32. Galnac Transferase, Golgi Apparatus (No1) (GALNTgNo1)
   8.0051e-05 prot_Q86SF2 [extracellular] + pmet_GALNTg [Golgi apparatus] -> H+ [Golgi apparatus] + Tn-antigen [Golgi apparatus] + UDP [Golgi apparatus]
   Genes: GALNT7

33. Galnac Transferase, Golgi Apparatus (No2) (GALNTgNo2)
   8.0051e-05 prot_Q14435 [extracellular] + pmet_GALNTg [Golgi apparatus] -> H+ [Golgi apparatus] + Tn-antigen [Golgi apparatus] + UDP [Golgi apparatus]
   Genes: GALNT3

34. Galnac Transferase, Golgi Apparatus (No3) (GALNTgNo3)
   8.0051e-05 prot_Q8IXK2 [extracellular] + pmet_GALNTg [Golgi apparatus] -> H+ [Golgi apparatus] + Tn-antigen [Golgi apparatus] + UDP [Golgi apparatus]
   Genes: GALNT12

35. Galnac Transferase, Golgi Apparatus (No4) (GALNTgNo4)
   8.0051e-05 prot_Q7Z7M9 [extracellular] + pmet_GALNTg [Golgi apparatus] -> H+ [Golgi apparatus] + Tn-antigen [Golgi apparatus] + UDP [Golgi apparatus]
   Genes: GALNT5

36. Galnac Transferase, Golgi Apparatus (No5) (GALNTgNo5)
   8.0051e-05 prot_Q10472 [extracellular] + pmet_GALNTg [Golgi apparatus] -> H+ [Golgi apparatus] + Tn-antigen [Golgi apparatus] + UDP [Golgi apparatus]
   Genes: GALNT1

37. Galnac Transferase, Golgi Apparatus (No6) (GALNTgNo6)
   8.0051e-05 prot_Q10471 [extracellular] + pmet_GALNTg [Golgi apparatus] -> H+ [Golgi apparatus] + Tn-antigen [Golgi apparatus] + UDP [Golgi apparatus]
   Genes: GALNT2

38. Galnac Transferase, Golgi Apparatus (No7) (GALNTgNo7)
   8.0051e-05 prot_Q96FL9 [extracellular] + pmet_GALNTg [Golgi apparatus] -> H+ [Golgi apparatus] + Tn-antigen [Golgi apparatus] + UDP [Golgi apparatus]
   Genes: GALNT14

39. Galnac Transferase, Golgi Apparatus (No8) (GALNTgNo8)
   8.0051e-05 prot_Q86SR1 [extracellular] + pmet_GALNTg [Golgi apparatus] -> H+ [Golgi apparatus] + Tn-antigen [Golgi apparatus] + UDP [Golgi apparatus]
   Genes: GALNT10

40. Galnac Transferase, Golgi Apparatus (No9) (GALNTgNo9)
   8.0051e-05 prot_Q8NCW6 [extracellular] + pmet_GALNTg [Golgi apparatus] -> H+ [Golgi apparatus] + Tn-antigen [Golgi apparatus] + UDP [Golgi apparatus]
   Genes: GALNT11

41. Galnac Transferase, Golgi Apparatus (No10) (GALNTgNo10)
   8.0051e-05 prot_Q9HCQ5 [extracellular] + pmet_GALNTg [Golgi apparatus] -> H+ [Golgi apparatus] + Tn-antigen [Golgi apparatus] + UDP [Golgi apparatus]
   Genes: GALNT9

42. Galnac Transferase, Golgi Apparatus (No11) (GALNTgNo11)
   8.0051e-05 prot_Q8N4A0 [extracellular] + pmet_GALNTg [Golgi apparatus] -> H+ [Golgi apparatus] + Tn-antigen [Golgi apparatus] + UDP [Golgi apparatus]
   Genes: GALNT4

Genes: ST3GAL1, ST3GAL4, ST3GAL2, B3GNT6, GCNT3, GCNT1, B4GALT5, GALNT7, GALNT18, GALNT3, GALNT12, GALNT5, GALNT1, GALNT2, GALNT14, GALNT10, GALNT11, GALNT9, GALNT4, C1GALT1, C1GALT1C1